Pathway: Carbon metabolism - Chlamydia psittaci VS225
KEGG pathway cpsv01200
Organism: Chlamydia psittaci VS225 (Prokaryotes > Bacteria > Chlamydiota > Chlamydia)
Derived from the reference map by orthology, which does not show that the pathway is active here.
Class: Pathway map

Carbon metabolism is the most basic aspect of life. This map presents an overall view of central carbon metabolism, where the number of carbons is shown for each compound denoted by a circle, excluding a cofactor (CoA, CoM, THF, or THMPT) that is replaced by an asterisk. The map contains carbon utilization pathways of glycolysis (map00010), pentose phosphate pathway (map00030), and citrate cycle (map00020), and six known carbon fixation pathways (map00710 and map00720) as well as some pathways of methane metabolism (map00680). The six carbon fixation pathways are: (1) reductive pentose phosphate cycle (Calvin cycle) in plants and cyanobacteria that perform oxygenic photosynthesis, (2) reductive citrate cycle in photosynthetic green sulfur bacteria and some chemolithoautotrophs, (3) 3-hydroxypropionate bi-cycle in photosynthetic green nonsulfur bacteria, two variants of 4-hydroxybutyrate pathways in Crenarchaeota called (4) hydroxypropionate-hydroxybutyrate cycle and (5) dicarboxylate-hydroxybutyrate cycle, and (6) reductive acetyl-CoA pathway in methanogenic bacteria.

Pentose phosphate pathway (Pentose phosphate cycle) (module M00004, complete in this genome):
1) beta-D-Glucose 6-phosphate => D-Glucono-1,5-lactone 6-phosphate. beta-D-Glucose 6-phosphate + NADP+ <=> D-Glucono-1,5-lactone 6-phosphate + NADPH + H+ (R02736, EC 1.1.1.363, 1.1.1.49). Catalysed by glucose-6-phosphate 1-dehydrogenase: zwf (B600_0626). Alternatively: beta-D-Glucose 6-phosphate + NAD+ <=> D-Glucono-1,5-lactone 6-phosphate + NADH + H+ (R10907, EC 1.1.1.363). Catalysed by glucose-6-phosphate 1-dehydrogenase: zwf.
2) D-Glucono-1,5-lactone 6-phosphate => 6-Phospho-D-gluconate. D-Glucono-1,5-lactone 6-phosphate + H2O <=> 6-Phospho-D-gluconate (R02035, EC 3.1.1.31). Catalysed by 6-phosphogluconolactonase: pgl (B600_0625).
3) 6-Phospho-D-gluconate => D-Ribulose 5-phosphate. 6-Phospho-D-gluconate + NADP+ <=> D-Ribulose 5-phosphate + CO2 + NADPH + H+ (R01528, EC 1.1.1.44). Catalysed by 6-phosphogluconate dehydrogenase: gnd (B600_0506). Alternatively: 6-Phospho-D-gluconate + NAD+ <=> D-Ribulose 5-phosphate + CO2 + NADH + H+ (R10221, EC 1.1.1.343). Catalysed by 6-phosphogluconate dehydrogenase: gnd.
4) D-Ribulose 5-phosphate <=> D-Xylulose 5-phosphate (R01529, EC 5.1.3.1). Catalysed by ribulose-phosphate 3-epimerase: rpe (B600_0637).
5) From the product of step 3: D-Ribulose 5-phosphate <=> D-Ribose 5-phosphate. D-Ribose 5-phosphate <=> D-Ribulose 5-phosphate (R01056, EC 5.3.1.6). Catalysed by ribose 5-phosphate isomerase A: rpiA (B600_0731).
6) D-Ribose 5-phosphate + D-Xylulose 5-phosphate <=> Sedoheptulose 7-phosphate + D-Glyceraldehyde 3-phosphate. Sedoheptulose 7-phosphate + D-Glyceraldehyde 3-phosphate <=> D-Ribose 5-phosphate + D-Xylulose 5-phosphate (R01641, EC 2.2.1.1). Catalysed by transketolase: tkt (B600_0990).
7) Sedoheptulose 7-phosphate + D-Glyceraldehyde 3-phosphate <=> D-Erythrose 4-phosphate + D-Fructose 6-phosphate (R08575, EC 2.2.1.2). Catalysed by transaldolase: tal (B600_0789).
8) D-Erythrose 4-phosphate + D-Xylulose 5-phosphate <=> D-Fructose 6-phosphate + D-Glyceraldehyde 3-phosphate. D-Fructose 6-phosphate + D-Glyceraldehyde 3-phosphate <=> D-Erythrose 4-phosphate + D-Xylulose 5-phosphate (R01067, EC 2.2.1.1). Catalysed by transketolase: tkt.
9) D-Fructose 6-phosphate <=> alpha-D-Glucose 6-phosphate. alpha-D-Glucose 6-phosphate <=> D-Fructose 6-phosphate (R13199, EC 5.3.1.9). Catalysed by glucose-6-phosphate isomerase: B600_0841.
10) alpha-D-Glucose 6-phosphate <=> beta-D-Glucose 6-phosphate (R02739, EC 5.3.1.9). Catalysed by glucose-6-phosphate isomerase: B600_0841.

Glycolysis, core module involving three-carbon compounds (module M00002, complete in this genome):
1) Glycerone phosphate <=> D-Glyceraldehyde 3-phosphate. D-Glyceraldehyde 3-phosphate <=> Glycerone phosphate (R01015, EC 5.3.1.1). Catalysed by triosephosphate isomerase (TIM): tpiA (B600_0363).
2) D-Glyceraldehyde 3-phosphate <=> 3-Phospho-D-glyceroyl phosphate. D-Glyceraldehyde 3-phosphate + Orthophosphate + NAD+ <=> 3-Phospho-D-glyceroyl phosphate + NADH + H+ (R01061, EC 1.2.1.12). Catalysed by glyceraldehyde 3-phosphate dehydrogenase (phosphorylating): gap (B600_0137).
3) 3-Phospho-D-glyceroyl phosphate <=> 3-Phospho-D-glycerate. ATP + 3-Phospho-D-glycerate <=> ADP + 3-Phospho-D-glyceroyl phosphate (R01512, EC 2.7.2.3). Catalysed by phosphoglycerate kinase: pgk (B600_0076).
4) 3-Phospho-D-glycerate <=> 2-Phospho-D-glycerate. 2-Phospho-D-glycerate <=> 3-Phospho-D-glycerate (R01518, EC 5.4.2.11). Catalysed by 2,3-bisphosphoglycerate-dependent phosphoglycerate mutase: gpm1 (B600_1029).
5) 2-Phospho-D-glycerate <=> Phosphoenolpyruvate. 2-Phospho-D-glycerate <=> Phosphoenolpyruvate + H2O (R00658, EC 4.2.1.11). Catalysed by enolase 1/2/3: eno (B600_1099).
6) Phosphoenolpyruvate => Pyruvate. ATP + Pyruvate <=> ADP + Phosphoenolpyruvate (R00200, EC 2.7.1.40). Catalysed by pyruvate kinase: pyk (B600_0774).

Citrate cycle, second carbon oxidation, 2-oxoglutarate => oxaloacetate (module M00011, complete in this genome):
1) 2-Oxoglutarate + Enzyme N6-(lipoyl)lysine => [Dihydrolipoyllysine-residue succinyltransferase] S-succinyldihydrolipoyllysine. 2-Oxoglutarate + Thiamin diphosphate <=> 3-Carboxy-1-hydroxypropyl-ThPP + CO2 (R00621, EC 1.2.4.2). Catalysed by 2-oxoglutarate dehydrogenase E1 component: sucA (B600_0487). Then: 3-Carboxy-1-hydroxypropyl-ThPP + Enzyme N6-(lipoyl)lysine <=> [Dihydrolipoyllysine-residue succinyltransferase] S-succinyldihydrolipoyllysine + Thiamin diphosphate (R03316, EC 1.2.4.2). Catalysed by 2-oxoglutarate dehydrogenase E1 component: sucA. Alternatively: 2-Oxoglutarate + Enzyme N6-(lipoyl)lysine <=> [Dihydrolipoyllysine-residue succinyltransferase] S-succinyldihydrolipoyllysine + CO2 (R01700, EC 1.2.4.2). Catalysed by 2-oxoglutarate dehydrogenase E1 component: sucA.
2) [Dihydrolipoyllysine-residue succinyltransferase] S-succinyldihydrolipoyllysine => Succinyl-CoA + Enzyme N6-(dihydrolipoyl)lysine. Succinyl-CoA + Enzyme N6-(dihydrolipoyl)lysine <=> CoA + [Dihydrolipoyllysine-residue succinyltransferase] S-succinyldihydrolipoyllysine (R02570, EC 2.3.1.61). Catalysed by 2-oxoglutarate dehydrogenase E2 component (dihydrolipoamide succinyltransferase): B600_0258, sucB (B600_0488).
3) Enzyme N6-(dihydrolipoyl)lysine => Enzyme N6-(lipoyl)lysine. Enzyme N6-(dihydrolipoyl)lysine + NAD+ <=> Enzyme N6-(lipoyl)lysine + NADH + H+ (R07618, EC 1.8.1.4). Catalysed by dihydrolipoyl dehydrogenase: lpdA (B600_1063).
4) Succinyl-CoA <=> Succinate. ATP + Succinate + CoA <=> ADP + Orthophosphate + Succinyl-CoA (R00405, EC 6.2.1.5). Catalysed by succinyl-CoA synthetase alpha subunit: sucD (B600_0894); succinyl-CoA synthetase beta subunit: sucC (B600_0895).
5) Succinate <=> Fumarate. Quinone + Succinate <=> Hydroquinone + Fumarate (R02164, EC 1.3.5.1). Catalysed by succinate dehydrogenase flavoprotein subunit: sdhA (B600_1106); succinate dehydrogenase iron-sulfur subunit: B600_1105; succinate dehydrogenase cytochrome b subunit: B600_1107.
6) Fumarate <=> (S)-Malate. (S)-Malate <=> Fumarate + H2O (R01082, EC 4.2.1.2). Catalysed by fumarate hydratase, class II: fumC (B600_0854).
7) (S)-Malate <=> Oxaloacetate. (S)-Malate + NAD+ <=> Oxaloacetate + NADH + H+ (R00342, EC 1.1.1.37). Catalysed by malate dehydrogenase: mdh (B600_0839).

Reductive pentose phosphate cycle (Calvin cycle) (module M00165, partly present):
1) CO2 + D-Ribulose 1,5-bisphosphate => 3-Phospho-D-glycerate. Reaction R00024. No gene is listed for this step.
2) 3-Phospho-D-glycerate <=> 3-Phospho-D-glyceroyl phosphate. Reaction R01512 (pgk), as in step 3 of module M00002.
3) 3-Phospho-D-glyceroyl phosphate <=> D-Glyceraldehyde 3-phosphate. Reaction R01061 (gap), as in step 2 of module M00002.
4) D-Glyceraldehyde 3-phosphate <=> Glycerone phosphate. Reaction R01015 (tpiA), as in step 1 of module M00002.
5) D-Glyceraldehyde 3-phosphate + Glycerone phosphate <=> D-Fructose 1,6-bisphosphate. D-Fructose 1,6-bisphosphate <=> Glycerone phosphate + D-Glyceraldehyde 3-phosphate (R01068, EC 4.1.2.13). Catalysed by fructose-bisphosphate aldolase, class I: B600_0579.
6) D-Fructose 1,6-bisphosphate => D-Fructose 6-phosphate. Reaction R00762. No gene is listed for this step.
7) D-Fructose 6-phosphate + D-Glyceraldehyde 3-phosphate <=> D-Erythrose 4-phosphate + D-Xylulose 5-phosphate. Reaction R01067 (tkt), as in step 8 of module M00004.
8) D-Erythrose 4-phosphate + Glycerone phosphate => Sedoheptulose 1,7-bisphosphate. Sedoheptulose 1,7-bisphosphate <=> Glycerone phosphate + D-Erythrose 4-phosphate (R01829, EC 4.1.2.13). Catalysed by fructose-bisphosphate aldolase, class I: B600_0579.
9) From the product of step 7: D-Erythrose 4-phosphate + D-Fructose 6-phosphate <=> Sedoheptulose 7-phosphate + D-Glyceraldehyde 3-phosphate. Reaction R08575 (tal), as in step 7 of module M00004.
10) From the product of step 8: Sedoheptulose 1,7-bisphosphate => Sedoheptulose 7-phosphate. Reaction R01845. No gene is listed for this step.
11) Sedoheptulose 7-phosphate + D-Glyceraldehyde 3-phosphate <=> D-Ribose 5-phosphate + D-Xylulose 5-phosphate. Reaction R01641 (tkt), as in step 6 of module M00004.
12) D-Ribose 5-phosphate <=> D-Ribulose 5-phosphate. Reaction R01056 (rpiA), as in step 5 of module M00004.
13) From the product of step 11: D-Xylulose 5-phosphate <=> D-Ribulose 5-phosphate. Reaction R01529 (rpe), as in step 4 of module M00004.
14) D-Ribulose 5-phosphate => D-Ribulose 1,5-bisphosphate. Reaction R01523. No gene is listed for this step.

Further reactions:
- Acetyl-CoA => Malonyl-CoA. ATP + Acetyl-CoA + HCO3- <=> ADP + Orthophosphate + Malonyl-CoA (R00742, EC 6.4.1.2). Catalysed by acetyl-CoA carboxylase, biotin carboxylase subunit: accC (B600_0641); acetyl-CoA carboxylase carboxyl transferase subunit alpha: B600_0442; acetyl-CoA carboxylase carboxyl transferase subunit beta: accD (B600_0403); acetyl-CoA carboxylase biotin carboxyl carrier protein: B600_0639.
- D-Fructose 6-phosphate => D-Fructose 1,6-bisphosphate. ATP + D-Fructose 6-phosphate <=> ADP + D-Fructose 1,6-bisphosphate (R00756, EC 2.7.1.11). Catalysed by 6-phosphofructokinase 1: B600_0697.
- Glycine => L-Serine. 5,10-Methylenetetrahydrofolate + Glycine + H2O <=> Tetrahydrofolate + L-Serine (R00945, EC 2.1.2.1). Catalysed by glycine hydroxymethyltransferase: glyA (B600_0265).
- Glycine => Ammonia. Glycine + Tetrahydrofolate + NAD+ <=> 5,10-Methylenetetrahydrofolate + Ammonia + CO2 + NADH + H+ (R01221, EC 1.4.1.27). Catalysed by dihydrolipoyl dehydrogenase: lpdA; glycine cleavage system H protein: gcvH (B600_0418).
- 10-Formyltetrahydrofolate => 5,10-Methenyltetrahydrofolate. 5,10-Methenyltetrahydrofolate + H2O <=> 10-Formyltetrahydrofolate + H+ (R01655, EC 3.5.4.9). Catalysed by methylenetetrahydrofolate dehydrogenase (NADP+) / methenyltetrahydrofolate cyclohydrolase: B600_0523.
- 5,10-Methenyltetrahydrofolate => 5,10-Methylenetetrahydrofolate. 5,10-Methylenetetrahydrofolate + NADP+ <=> 5,10-Methenyltetrahydrofolate + NADPH (R01220, EC 1.5.1.5). Catalysed by methylenetetrahydrofolate dehydrogenase (NADP+) / methenyltetrahydrofolate cyclohydrolase: B600_0523.
- Dihydrolipoylprotein => Lipoylprotein. Dihydrolipoylprotein + NAD+ <=> Lipoylprotein + NADH + H+ (R03815, EC 1.8.1.4). Catalysed by dihydrolipoyl dehydrogenase: lpdA.
- Pyruvate => Acetyl-CoA. Pyruvate + CoA + NAD+ <=> Acetyl-CoA + CO2 + NADH + H+ (R00209, EC 1.2.1.104). Catalysed by pyruvate dehydrogenase E1 component subunit alpha: pdhA (B600_0555); pyruvate dehydrogenase E1 component subunit beta: pdhB (B600_0554); dihydrolipoyl dehydrogenase: lpdA; pyruvate dehydrogenase E2 component (dihydrolipoyllysine-residue acetyltransferase): B600_0553.
- 2-Oxoglutarate => Succinyl-CoA. 2-Oxoglutarate + CoA + NAD+ <=> Succinyl-CoA + CO2 + NADH + H+ (R08549, EC 1.2.1.105). Catalysed by 2-oxoglutarate dehydrogenase E1 component: sucA; dihydrolipoyl dehydrogenase: lpdA; 2-oxoglutarate dehydrogenase E2 component (dihydrolipoamide succinyltransferase): B600_0258, sucB.
- alpha-D-Glucose 6-phosphate <=> beta-D-Fructose 6-phosphate (R02740, EC 5.3.1.9). Catalysed by glucose-6-phosphate isomerase: B600_0841.

Modules complete in this genome:
- Citrate cycle, second carbon oxidation, 2-oxoglutarate => oxaloacetate (M00011)
- Glycolysis, core module involving three-carbon compounds (M00002)
- Pentose phosphate pathway (Pentose phosphate cycle) (M00004)
- Pentose phosphate pathway, oxidative phase, glucose-6P => ribulose-5P (M00006)
- Pentose phosphate pathway, non-oxidative phase, fructose-6P => ribose-5P (M00007)
- Pyruvate oxidation, pyruvate => acetyl-CoA (M00307)
